One subsystem of Burkholderia.gladioli_6_model (LanCong07/maize), a genome-scale metabolic model of Burkholderia gladioli: 11 reactions and 2 genes.
The model file names no subsystems; reactions are grouped by the subsystem or pathway that their identifiers have in BiGG, VMH, KEGG or MetaCyc, so a group may be only a fragment of its pathway.

- FAD + Hexanoyl-CoA (n-C6:0CoA) <=> FADH2 + Trans-Hex-2-enoyl-CoA in the cytosol. Acyl-CoA dehydrogenase (hexanoyl-CoA) (EC 1.3.99.3), encoded by bin2_fa_62.
- FAD + Octanoyl-CoA (n-C8:0CoA) <=> FADH2 + Trans-Oct-2-enoyl-CoA in the cytosol. Acyl-CoA dehydrogenase (octanoyl-CoA) (EC 1.3.3.6, 1.3.8.7, 1.3.8.8, 1.3.99.-, 1.3.99.3), encoded by bin2_fa_62.
- Decanoyl-CoA (n-C10:0CoA) + FAD <=> Trans-Dec-2-enoyl-CoA + FADH2 in the cytosol. Acyl-CoA dehydrogenase (decanoyl-CoA) (EC 1.3.99.3), encoded by bin2_fa_62.
- Dodecanoyl-CoA (n-C12:0CoA) + FAD <=> Trans-Dodec-2-enoyl-CoA + FADH2 in the cytosol. Acyl-CoA dehydrogenase (dodecanoyl-CoA) (EC 1.3.3.6, 1.3.8.7, 1.3.8.8, 1.3.99.-, 1.3.99.3), encoded by bin2_fa_62.
- FAD + Tetradecanoyl-CoA (n-C14:0CoA) <=> FADH2 + Trans-Tetradec-2-enoyl-CoA in the cytosol. Acyl-CoA dehydrogenase (tetradecanoyl-CoA) (EC 1.3.3.6, 1.3.8.7, 1.3.8.8, 1.3.8.9, 1.3.99.-, 1.3.99.3), encoded by bin2_fa_62.
- FAD + Palmitoyl-CoA (n-C16:0CoA) <=> FADH2 + Trans-Hexadec-2-enoyl-CoA in the cytosol. Acyl-CoA dehydrogenase (hexadecanoyl-CoA) (EC 1.3.3.6, 1.3.8.7, 1.3.8.8, 1.3.8.9, 1.3.99.-, 1.3.99.3), encoded by bin2_fa_55 or bin2_fa_62.
- FAD + Stearoyl-CoA (n-C18:0CoA) <=> FADH2 + Trans-Octadec-2-enoyl-CoA in the cytosol. Acyl-CoA dehydrogenase (octadecanoyl-CoA), encoded by bin2_fa_55 or bin2_fa_62.
- Acetoacetyl-CoA + CoA => 2 Acetyl-CoA in the cytosol. 3-ketoacyl-CoA thiolase (EC 2.3.1.9), no gene assigned.
- Acetyl-CoA + Oxalate <=> Acetate + Oxalyl-CoA in the cytosol. Acetyl-CoA:oxalate CoA-transferase, encoded by bin2_fa_62.
- Butanoyl-CoA + FAD => Crotonoyl-CoA + FADH2 in the cytosol. Acyl-CoA dehydrogenase (butanoyl-CoA) (EC 1.3.3.6, 1.3.8.1, 1.3.8.7, 1.3.99.-, 1.3.99.3), encoded by bin2_fa_62.
- Crotonoyl-CoA + FADH2 => Butanoyl-CoA + FAD in the cytosol. Acyl-CoA dehydrogenase (butanoyl-CoA), encoded by bin2_fa_62.

Genes: bin2_fa_62, bin2_fa_55

Subsystem: Membrane Lipid Metabolism